Path2Models BMID000000141057: Ascorbate and aldarate metabolism
Organism: Clostridium saccharolyticum (strain ATCC 35040 / DSM 2544 / NRCC 2533 / WM1)
4 reactions and 8 genes.
The model assigns no subsystems; reactions are grouped by the KEGG pathway of their KEGG reaction, so a group may be only a fragment of its pathway. Arrows are two-way because the pipeline did not curate directions.

1. ATP:3-dehydro-L-gulonate 6-phosphotransferase (MNXR165_i), EC 2.7.1.53
   H(+) + 3-dehydro-L-gulonate 6-phosphate + ADP ⇌ ATP + 3-dehydro-L-gulonate  (intracellular)
   Genes: Closa_2080
   KEGG R07127

2. R07671 (MNXR60472_i), EC 2.7.1.69
   ascorbate + Protein N(pi)-phospho-L-histidine ⇌ Protein histidine + L-ascorbate-6-phosphate  (intracellular)
   Genes: Closa_2561 or Closa_2562 or Closa_4117 or Closa_4118
   KEGG R07671

3. L-ribulose-5-phosphate 3-epimerase (MNXR5347_i), EC 5.-.-.-, 5.1.3.1, 5.1.3.22
   L-xylulose 5-phosphate(2-) ⇌ L-ribulose 5-phosphate(2-)  (intracellular)
   Genes: Closa_2081 or MetaCyc_GHTP_2140_MONOMER
   KEGG R03244

4. L-ribulose-5-phosphate 4-epimerase (MNXR4588_i), EC 5.1.3.4
   D-xylulose 5-phosphate(2-) ⇌ L-ribulose 5-phosphate(2-)  (intracellular)
   Genes: MetaCyc_GHTP_718_MONOMER
   KEGG R05850